EMBL GEMs Microbacterium humi DSM 21799: Aromatic Compounds Degradation, B Ketoadipate pathway
Organism: Microbacterium humi DSM 21799
3 reactions and 2 genes.
The model file names no subsystems; reactions are grouped by the subsystem or pathway that their identifiers have in BiGG, VMH, KEGG or MetaCyc, so a group may be only a fragment of its pathway.

- 4-Hydroxybenzoate + H+ + Nicotinamide adenine dinucleotide phosphate - reduced + O2 => H2O + Nicotinamide adenine dinucleotide phosphate + 3,4-Dihydroxybenzoate in the cytosol. 4 hydroxybenzoate NADPHoxygen oxidoreductase  3 hydroxylating (EC 1.14.13.33), encoded by WP_091181574.1.
- H+ + Nicotinamide adenine dinucleotide - reduced + O2 + Benzoate => Nicotinamide adenine dinucleotide + Cis-1,2-Dihydroxycyclohexa-3,5-diene-1-carboxylate in the cytosol. Benzoate 1,2-dioxygenase (EC 1.14.12.10), no gene assigned.
- Nicotinamide adenine dinucleotide + Cis-1,2-Dihydroxycyclohexa-3,5-diene-1-carboxylate => CO2 + Nicotinamide adenine dinucleotide - reduced + Catechol in the cytosol. 1,2-dihydrodihydroxybenzoate dehydrogenase (EC 1.3.1.25), encoded by WP_091185126.1.